A KEGG organism pathway
Organism: Helicobacter pullorum (Prokaryotes > Bacteria > Campylobacterota > Helicobacter)
Genes are placed on KEGG's reference pathway by orthology. The organism may not use every step.
Only part of this genome's gene assignments is listed here. (part 1 of 2)

Reaction sequence 1
1) Pyruvate <=> (S)-2-Acetolactate. (S)-2-Acetolactate + CO2 <=> 2 Pyruvate (R00226, EC 2.2.1.6). Catalysed by acetolactate synthase I/II/III large subunit: ilvI (NCTC13154_01549); acetolactate synthase I/III small subunit: ilvH (NCTC13154_01550).
2) (S)-2-Acetolactate <=> 3-Hydroxy-3-methyl-2-oxobutanoic acid (R05071, EC 1.1.1.86). Catalysed by ketol-acid reductoisomerase: ilvC (NCTC13154_00131).
3) 3-Hydroxy-3-methyl-2-oxobutanoic acid <=> (R)-2,3-Dihydroxy-3-methylbutanoate. (R)-2,3-Dihydroxy-3-methylbutanoate + NADP+ <=> 3-Hydroxy-3-methyl-2-oxobutanoic acid + NADPH + H+ (R04440, EC 1.1.1.86). Catalysed by ketol-acid reductoisomerase: ilvC.
- Alternative to steps 2-3: (S)-2-Acetolactate => (R)-2,3-Dihydroxy-3-methylbutanoate. (R)-2,3-Dihydroxy-3-methylbutanoate + NADP+ <=> (S)-2-Acetolactate + NADPH + H+ (R04439, EC 1.1.1.86). Catalysed by ketol-acid reductoisomerase: ilvC.
4) (R)-2,3-Dihydroxy-3-methylbutanoate <=> 3-Methyl-2-oxobutanoic acid. (R)-2,3-Dihydroxy-3-methylbutanoate <=> 3-Methyl-2-oxobutanoic acid + H2O (R04441, EC 4.2.1.9). Catalysed by dihydroxy-acid dehydratase: ilvD (NCTC13154_01273).
5) 3-Methyl-2-oxobutanoic acid <=> L-Valine. L-Valine + 2-Oxoglutarate <=> 3-Methyl-2-oxobutanoic acid + L-Glutamate (R01214, EC 2.6.1.42). Catalysed by branched-chain amino acid aminotransferase: ilvE (NCTC13154_00632).
6) New starting compound: 2-Oxobutanoate <=> (S)-2-Aceto-2-hydroxybutanoate. Pyruvate + 2-Oxobutanoate <=> (S)-2-Aceto-2-hydroxybutanoate + CO2 (R08648, EC 2.2.1.6). Catalysed by acetolactate synthase I/II/III large subunit: ilvI; acetolactate synthase I/III small subunit: ilvH.
7) (S)-2-Aceto-2-hydroxybutanoate <=> (R)-3-Hydroxy-3-methyl-2-oxopentanoate (R05069, EC 1.1.1.86). Catalysed by ketol-acid reductoisomerase: ilvC.
8) (R)-3-Hydroxy-3-methyl-2-oxopentanoate <=> (R)-2,3-Dihydroxy-3-methylpentanoate. (R)-2,3-Dihydroxy-3-methylpentanoate + NADP+ <=> (R)-3-Hydroxy-3-methyl-2-oxopentanoate + NADPH + H+ (R05068, EC 1.1.1.86). Catalysed by ketol-acid reductoisomerase: ilvC.
9) (R)-2,3-Dihydroxy-3-methylpentanoate <=> (S)-3-Methyl-2-oxopentanoic acid. (R)-2,3-Dihydroxy-3-methylpentanoate <=> (S)-3-Methyl-2-oxopentanoic acid + H2O (R05070, EC 4.2.1.9). Catalysed by dihydroxy-acid dehydratase: ilvD.
10) (S)-3-Methyl-2-oxopentanoic acid <=> L-Isoleucine. L-Isoleucine + 2-Oxoglutarate <=> (S)-3-Methyl-2-oxopentanoic acid + L-Glutamate (R02199, EC 2.6.1.42). Catalysed by branched-chain amino acid aminotransferase: ilvE.

Reaction sequence 2
1) Phosphoenolpyruvate + D-Erythrose 4-phosphate <=> 2-Dehydro-3-deoxy-D-arabino-heptonate 7-phosphate. Phosphoenolpyruvate + D-Erythrose 4-phosphate + H2O <=> 2-Dehydro-3-deoxy-D-arabino-heptonate 7-phosphate + Orthophosphate (R01826, EC 2.5.1.54). Catalysed by 3-deoxy-7-phosphoheptulonate synthase: aroF (NCTC13154_00941).
2) 2-Dehydro-3-deoxy-D-arabino-heptonate 7-phosphate <=> 3-Dehydroquinate. 2-Dehydro-3-deoxy-D-arabino-heptonate 7-phosphate <=> 3-Dehydroquinate + Orthophosphate (R03083, EC 4.2.3.4). Catalysed by 3-dehydroquinate synthase: aroB (NCTC13154_00692).
3) 3-Dehydroquinate <=> 3-Dehydroshikimate. 3-Dehydroquinate <=> 3-Dehydroshikimate + H2O (R03084, EC 4.2.1.10). Catalysed by 3-dehydroquinate dehydratase II: aroQ (NCTC13154_00602).
4) 3-Dehydroshikimate <=> Shikimate. Shikimate + NADP+ <=> 3-Dehydroshikimate + NADPH + H+ (R02413, EC 1.1.1.25). Catalysed by shikimate dehydrogenase: aroE (NCTC13154_00623).
5) Shikimate <=> Shikimate 3-phosphate. ATP + Shikimate <=> ADP + Shikimate 3-phosphate (R02412, EC 2.7.1.71). Catalysed by shikimate kinase: aroK (NCTC13154_00429).
6) Shikimate 3-phosphate <=> 5-O-(1-Carboxyvinyl)-3-phosphoshikimate. Phosphoenolpyruvate + Shikimate 3-phosphate <=> Orthophosphate + 5-O-(1-Carboxyvinyl)-3-phosphoshikimate (R03460, EC 2.5.1.19). Catalysed by 3-phosphoshikimate 1-carboxyvinyltransferase: aroA (NCTC13154_00408).
7) 5-O-(1-Carboxyvinyl)-3-phosphoshikimate <=> Chorismate. 5-O-(1-Carboxyvinyl)-3-phosphoshikimate <=> Chorismate + Orthophosphate (R01714, EC 4.2.3.5). Catalysed by chorismate synthase: aroC (NCTC13154_00760).

Reaction sequence 3
1) L-Aspartate <=> 4-Phospho-L-aspartate. ATP + L-Aspartate <=> ADP + 4-Phospho-L-aspartate (R00480, EC 2.7.2.4). Catalysed by aspartate kinase: lysC (NCTC13154_01009).
2) 4-Phospho-L-aspartate <=> L-Aspartate 4-semialdehyde. L-Aspartate 4-semialdehyde + Orthophosphate + NADP+ <=> 4-Phospho-L-aspartate + NADPH + H+ (R02291, EC 1.2.1.11). Catalysed by aspartate-semialdehyde dehydrogenase: asd (NCTC13154_00837).
3) L-Aspartate 4-semialdehyde <=> L-Homoserine. L-Homoserine + NAD+ <=> L-Aspartate 4-semialdehyde + NADH + H+ (R01773, EC 1.1.1.3). Catalysed by homoserine dehydrogenase: hom (NCTC13154_00022). Alternatively: L-Homoserine + NADP+ <=> L-Aspartate 4-semialdehyde + NADPH + H+ (R01775, EC 1.1.1.3). Catalysed by homoserine dehydrogenase: hom.
4) L-Homoserine <=> O-Phospho-L-homoserine. ATP + L-Homoserine <=> ADP + O-Phospho-L-homoserine (R01771, EC 2.7.1.39). Catalysed by homoserine kinase: thrB (NCTC13154_01362).
5) O-Phospho-L-homoserine <=> L-Threonine. O-Phospho-L-homoserine + H2O <=> L-Threonine + Orthophosphate (R01466, EC 4.2.3.1). Catalysed by threonine synthase: thrC (NCTC13154_00638).

Reaction sequence 4
1) 3-Methyl-2-oxobutanoic acid + Acetyl-CoA <=> alpha-Isopropylmalate. alpha-Isopropylmalate + CoA <=> Acetyl-CoA + 3-Methyl-2-oxobutanoic acid + H2O (R01213, EC 2.3.3.13). Catalysed by 2-isopropylmalate synthase: leuA (NCTC13154_01633).
2) alpha-Isopropylmalate <=> (2R,3S)-3-Isopropylmalate. alpha-Isopropylmalate <=> 2-Isopropylmaleate + H2O (R03968, EC 4.2.1.33). Catalysed by 3-isopropylmalate/(R)-2-methylmalate dehydratase large subunit: dmdA (NCTC13154_00358); 3-isopropylmalate/(R)-2-methylmalate dehydratase small subunit: leuD (NCTC13154_01625). Then: (2R,3S)-3-Isopropylmalate <=> 2-Isopropylmaleate + H2O (R04001, EC 4.2.1.33). Catalysed by 3-isopropylmalate/(R)-2-methylmalate dehydratase large subunit: dmdA; 3-isopropylmalate/(R)-2-methylmalate dehydratase small subunit: leuD.
3) (2R,3S)-3-Isopropylmalate => 4-Methyl-2-oxopentanoate. (2R,3S)-3-Isopropylmalate + NAD+ <=> (2S)-2-Isopropyl-3-oxosuccinate + NADH + H+ (R04426, EC 1.1.1.85). Catalysed by 3-isopropylmalate dehydrogenase: leuB (NCTC13154_01626). Then: 4-Methyl-2-oxopentanoate + CO2 <=> (2S)-2-Isopropyl-3-oxosuccinate (R01652). Non-enzymatic.

Reaction sequence 5
1) L-Serine <=> O-Acetyl-L-serine. L-Serine + Acetyl-CoA <=> O-Acetyl-L-serine + CoA (R00586, EC 2.3.1.30). Catalysed by serine O-acetyltransferase: cysE_1 (NCTC13154_00191), cysE_2 (NCTC13154_00195).
2) O-Acetyl-L-serine + Hydrogen sulfide <=> L-Cysteine. O-Acetyl-L-serine + Hydrogen sulfide <=> L-Cysteine + Acetate (R00897, EC 2.5.1.47). Catalysed by cysteine synthase: cysK_2 (NCTC13154_00830).

Reaction sequence 6 (genes listed for only part of it)
1) 5-Phospho-alpha-D-ribose 1-diphosphate <=> 1-(5-Phospho-D-ribosyl)-ATP. 1-(5-Phospho-D-ribosyl)-ATP + Diphosphate <=> ATP + 5-Phospho-alpha-D-ribose 1-diphosphate (R01071, EC 2.4.2.17). Catalysed by ATP phosphoribosyltransferase: hisG (NCTC13154_00357).
2) 1-(5-Phospho-D-ribosyl)-ATP <=> Phosphoribosyl-AMP. 1-(5-Phospho-D-ribosyl)-ATP + H2O <=> Phosphoribosyl-AMP + Diphosphate (R04035, EC 3.6.1.31). Catalysed by phosphoribosyl-AMP cyclohydrolase / phosphoribosyl-ATP pyrophosphohydrolase: hisIE (NCTC13154_00630).
3) Phosphoribosyl-AMP <=> 5-(5-Phospho-D-ribosylaminoformimino)-1-(5-phosphoribosyl)-imidazole-4-carboxamide. Phosphoribosyl-AMP + H2O <=> 5-(5-Phospho-D-ribosylaminoformimino)-1-(5-phosphoribosyl)-imidazole-4-carboxamide (R04037, EC 3.5.4.19). Catalysed by phosphoribosyl-AMP cyclohydrolase / phosphoribosyl-ATP pyrophosphohydrolase: hisIE.
4) 5-(5-Phospho-D-ribosylaminoformimino)-1-(5-phosphoribosyl)-imidazole-4-carboxamide <=> N-(5'-Phospho-D-1'-ribulosylformimino)-5-amino-1-(5''-phospho-D-ribosyl)-4-imidazolecarboxamide (R04640, EC 5.3.1.16). Catalysed by phosphoribosylformimino-5-aminoimidazole carboxamide ribotide isomerase: hisA (NCTC13154_01639).
5) N-(5'-Phospho-D-1'-ribulosylformimino)-5-amino-1-(5''-phospho-D-ribosyl)-4-imidazolecarboxamide <=> D-erythro-1-(Imidazol-4-yl)glycerol 3-phosphate. N-(5'-Phospho-D-1'-ribulosylformimino)-5-amino-1-(5''-phospho-D-ribosyl)-4-imidazolecarboxamide + L-Glutamine <=> D-erythro-1-(Imidazol-4-yl)glycerol 3-phosphate + 1-(5'-Phosphoribosyl)-5-amino-4-imidazolecarboxamide + L-Glutamate (R04558, EC 4.3.2.10). Catalysed by imidazole glycerol-phosphate synthase subunit HisF: hisF (NCTC13154_00114); imidazole glycerol-phosphate synthase subunit HisH: hisH (NCTC13154_01641).
6) D-erythro-1-(Imidazol-4-yl)glycerol 3-phosphate <=> 3-(Imidazol-4-yl)-2-oxopropyl phosphate. D-erythro-1-(Imidazol-4-yl)glycerol 3-phosphate <=> 3-(Imidazol-4-yl)-2-oxopropyl phosphate + H2O (R03457, EC 4.2.1.19). Catalysed by imidazoleglycerol-phosphate dehydratase: hisB (NCTC13154_00169).
7) 3-(Imidazol-4-yl)-2-oxopropyl phosphate <=> L-Histidinol phosphate. L-Histidinol phosphate + 2-Oxoglutarate <=> 3-(Imidazol-4-yl)-2-oxopropyl phosphate + L-Glutamate (R03243, EC 2.6.1.9). Catalysed by histidinol-phosphate aminotransferase: hisC (NCTC13154_01199).
8) L-Histidinol phosphate <=> L-Histidinol. Reaction R03013.
9) L-Histidinol <=> L-Histidinal. L-Histidinol + NAD+ <=> L-Histidinal + NADH + H+ (R03012, EC 1.1.1.23). Catalysed by histidinol dehydrogenase: hisD (NCTC13154_01421).
10) L-Histidinal <=> L-Histidine. L-Histidinal + H2O + NAD+ <=> L-Histidine + NADH + H+ (R01163, EC 1.1.1.23). Catalysed by histidinol dehydrogenase: hisD.

Reaction sequence 7 (genes listed for only part of it)
1) L-Glutamate <=> L-Glutamyl-tRNA(Glu). tRNA(Glu) + L-Glutamate + ATP <=> L-Glutamyl-tRNA(Glu) + Diphosphate + AMP (R05578, EC 6.1.1.17). Catalysed by glutamyl-tRNA synthetase: gltX_1 (NCTC13154_01257), gltX_2 (NCTC13154_01554).
2) L-Glutamyl-tRNA(Glu) <=> (S)-4-Amino-5-oxopentanoate. L-Glutamyl-tRNA(Glu) + NADPH + H+ <=> (S)-4-Amino-5-oxopentanoate + tRNA(Glu) + NADP+ (R04109, EC 1.2.1.70). Catalysed by glutamyl-tRNA reductase: hemA (NCTC13154_01417).
3) (S)-4-Amino-5-oxopentanoate <=> 5-Aminolevulinate. 5-Aminolevulinate <=> (S)-4-Amino-5-oxopentanoate (R02272, EC 5.4.3.8). Catalysed by glutamate-1-semialdehyde 2,1-aminomutase: hemL (NCTC13154_01170).
4) 5-Aminolevulinate <=> Porphobilinogen. 2 5-Aminolevulinate <=> Porphobilinogen + 2 H2O (R00036, EC 4.2.1.24). Catalysed by porphobilinogen synthase: hemB (NCTC13154_00455).
5) Porphobilinogen <=> Hydroxymethylbilane. 4 Porphobilinogen + H2O <=> Hydroxymethylbilane + 4 Ammonia (R00084, EC 2.5.1.61). Catalysed by hydroxymethylbilane synthase: hemC (NCTC13154_01414).
6) Hydroxymethylbilane <=> Uroporphyrinogen III. Reaction R03165.
7) Uroporphyrinogen III <=> Coproporphyrinogen III. Uroporphyrinogen III <=> Coproporphyrinogen III + 4 CO2 (R03197, EC 4.1.1.37). Catalysed by uroporphyrinogen decarboxylase: hemE (NCTC13154_00790).
8) Coproporphyrinogen III <=> Protoporphyrinogen IX. Coproporphyrinogen III + 2 S-Adenosyl-L-methionine <=> Protoporphyrinogen IX + 2 CO2 + 2 L-Methionine + 2 5'-Deoxyadenosine (R06895, EC 1.3.98.3). Catalysed by oxygen-independent coproporphyrinogen III oxidase: hemN_1 (NCTC13154_01084).
9) Protoporphyrinogen IX => Protoporphyrin. Reaction R03222 or R09489 or R12605.
10) Protoporphyrin <=> Heme. Protoporphyrin + Fe2+ <=> Heme + 2 H+ (R00310, EC 4.98.1.1). Catalysed by protoporphyrin/coproporphyrin ferrochelatase: hemH (NCTC13154_01449).

Reaction sequence 8 (genes listed for only part of it)
1) L-Aspartate <=> 4-Phospho-L-aspartate. Reaction R00480 (lysC), as in step 1 of reaction sequence 3.
2) 4-Phospho-L-aspartate <=> L-Aspartate 4-semialdehyde. Reaction R02291 (asd), as in step 2 of reaction sequence 3.
3) L-Aspartate 4-semialdehyde <=> (2S,4S)-4-Hydroxy-2,3,4,5-tetrahydrodipicolinate. L-Aspartate 4-semialdehyde + Pyruvate <=> (2S,4S)-4-Hydroxy-2,3,4,5-tetrahydrodipicolinate + H2O (R10147, EC 4.3.3.7). Catalysed by 4-hydroxy-tetrahydrodipicolinate synthase: dapA (NCTC13154_00470).
4) (2S,4S)-4-Hydroxy-2,3,4,5-tetrahydrodipicolinate <=> 2,3,4,5-Tetrahydrodipicolinate. 2,3,4,5-Tetrahydrodipicolinate + NAD+ + H2O <=> (2S,4S)-4-Hydroxy-2,3,4,5-tetrahydrodipicolinate + NADH + H+ (R04198, EC 1.17.1.8). Catalysed by 4-hydroxy-tetrahydrodipicolinate reductase: dapB (NCTC13154_01433). Alternatively: 2,3,4,5-Tetrahydrodipicolinate + NADP+ + H2O <=> (2S,4S)-4-Hydroxy-2,3,4,5-tetrahydrodipicolinate + NADPH + H+ (R04199, EC 1.17.1.8). Catalysed by 4-hydroxy-tetrahydrodipicolinate reductase: dapB.
5) 2,3,4,5-Tetrahydrodipicolinate <=> LL-2,6-Diaminoheptanedioate. Reaction R07613.
6) LL-2,6-Diaminoheptanedioate <=> meso-2,6-Diaminoheptanedioate (R02735, EC 5.1.1.7). Catalysed by diaminopimelate epimerase: dapF (NCTC13154_01256).
7) meso-2,6-Diaminoheptanedioate <=> L-Lysine. meso-2,6-Diaminoheptanedioate <=> L-Lysine + CO2 (R00451, EC 4.1.1.20). Catalysed by diaminopimelate decarboxylase: lysA (NCTC13154_00715).

Reaction sequence 9 (genes listed for only part of it)
1) D-Glyceraldehyde 3-phosphate + Pyruvate <=> 1-Deoxy-D-xylulose 5-phosphate. Pyruvate + D-Glyceraldehyde 3-phosphate <=> 1-Deoxy-D-xylulose 5-phosphate + CO2 (R05636, EC 2.2.1.7). Catalysed by 1-deoxy-D-xylulose-5-phosphate synthase: dxs (NCTC13154_01203).
2) 1-Deoxy-D-xylulose 5-phosphate <=> 2-C-Methyl-D-erythritol 4-phosphate. 2-C-Methyl-D-erythritol 4-phosphate + NADP+ <=> 1-Deoxy-D-xylulose 5-phosphate + NADPH + H+ (R05688, EC 1.1.1.267). Catalysed by 1-deoxy-D-xylulose-5-phosphate reductoisomerase: dxr (NCTC13154_00272).
3) 2-C-Methyl-D-erythritol 4-phosphate <=> 4-(Cytidine 5'-diphospho)-2-C-methyl-D-erythritol. 2-C-Methyl-D-erythritol 4-phosphate + CTP <=> 4-(Cytidine 5'-diphospho)-2-C-methyl-D-erythritol + Diphosphate (R05633, EC 2.7.7.60). Catalysed by 2-C-methyl-D-erythritol 4-phosphate cytidylyltransferase / 2-C-methyl-D-erythritol 2,4-cyclodiphosphate synthase: ispDF (NCTC13154_01087).
4) 4-(Cytidine 5'-diphospho)-2-C-methyl-D-erythritol <=> 2-Phospho-4-(cytidine 5'-diphospho)-2-C-methyl-D-erythritol. Reaction R05634.
5) 2-Phospho-4-(cytidine 5'-diphospho)-2-C-methyl-D-erythritol <=> 2-C-Methyl-D-erythritol 2,4-cyclodiphosphate. 2-Phospho-4-(cytidine 5'-diphospho)-2-C-methyl-D-erythritol <=> 2-C-Methyl-D-erythritol 2,4-cyclodiphosphate + CMP (R05637, EC 4.6.1.12). Catalysed by 2-C-methyl-D-erythritol 4-phosphate cytidylyltransferase / 2-C-methyl-D-erythritol 2,4-cyclodiphosphate synthase: ispDF.
6) 2-C-Methyl-D-erythritol 2,4-cyclodiphosphate <=> 1-Hydroxy-2-methyl-2-butenyl 4-diphosphate. 2-C-Methyl-D-erythritol 2,4-cyclodiphosphate + 2 Reduced ferredoxin <=> 1-Hydroxy-2-methyl-2-butenyl 4-diphosphate + H2O + 2 Oxidized ferredoxin (R08689, EC 1.17.7.1). Catalysed by (E)-4-hydroxy-3-methylbut-2-enyl-diphosphate synthase: gcpE (NCTC13154_01410). Alternatively: 1-Hydroxy-2-methyl-2-butenyl 4-diphosphate + H2O + Oxidized flavodoxin <=> 2-C-Methyl-D-erythritol 2,4-cyclodiphosphate + Reduced flavodoxin (R10859, EC 1.17.7.3). Catalysed by (E)-4-hydroxy-3-methylbut-2-enyl-diphosphate synthase: gcpE.
7) 1-Hydroxy-2-methyl-2-butenyl 4-diphosphate <=> Isopentenyl diphosphate. 1-Hydroxy-2-methyl-2-butenyl 4-diphosphate + 2 Reduced ferredoxin + 2 H+ <=> Isopentenyl diphosphate + 2 Oxidized ferredoxin + H2O (R05884, EC 1.17.7.4). Catalysed by 4-hydroxy-3-methylbut-2-en-1-yl diphosphate reductase: lytB (NCTC13154_00409).
8) Isopentenyl diphosphate <=> Dimethylallyl diphosphate. Reaction R01123.

Reaction sequence 10 (genes listed for only part of it)
1) GTP <=> 2,5-Diamino-6-(5-phospho-D-ribosylamino)pyrimidin-4(3H)-one. GTP + 4 H2O <=> Formate + 2,5-Diamino-6-(5-phospho-D-ribosylamino)pyrimidin-4(3H)-one + 2 Orthophosphate (R00425, EC 3.5.4.25). Catalysed by GTP cyclohydrolase II: ribA_1 (NCTC13154_01337); 3,4-dihydroxy 2-butanone 4-phosphate synthase / GTP cyclohydrolase II: ribBA (NCTC13154_01448).
2) 2,5-Diamino-6-(5-phospho-D-ribosylamino)pyrimidin-4(3H)-one <=> 5-Amino-6-(5'-phosphoribosylamino)uracil. Reaction R03459.
3) 5-Amino-6-(5'-phosphoribosylamino)uracil <=> 5-Amino-6-(5'-phospho-D-ribitylamino)uracil. Reaction R03458.
4) 5-Amino-6-(5'-phospho-D-ribitylamino)uracil <=> 5-Amino-6-(1-D-ribitylamino)uracil. Reaction R07280.
5) New starting compound: D-Ribulose 5-phosphate <=> L-3,4-Dihydroxybutan-2-one 4-phosphate. D-Ribulose 5-phosphate <=> L-3,4-Dihydroxybutan-2-one 4-phosphate + Formate (R07281, EC 4.1.99.12). Catalysed by 3,4-dihydroxy 2-butanone 4-phosphate synthase / GTP cyclohydrolase II: ribBA.
6) 5-Amino-6-(1-D-ribitylamino)uracil + L-3,4-Dihydroxybutan-2-one 4-phosphate <=> 6,7-Dimethyl-8-(D-ribityl)lumazine. 5-Amino-6-(1-D-ribitylamino)uracil + L-3,4-Dihydroxybutan-2-one 4-phosphate <=> 6,7-Dimethyl-8-(D-ribityl)lumazine + 2 H2O + Orthophosphate (R04457, EC 2.5.1.78). Catalysed by 6,7-dimethyl-8-ribityllumazine synthase: ribH (NCTC13154_00237).
7) 6,7-Dimethyl-8-(D-ribityl)lumazine <=> Riboflavin. 2 6,7-Dimethyl-8-(D-ribityl)lumazine <=> Riboflavin + 5-Amino-6-(1-D-ribitylamino)uracil (R00066, EC 2.5.1.9). Catalysed by riboflavin synthase: ribA_2 (NCTC13154_01400).
8) Riboflavin <=> FMN. ATP + Riboflavin <=> ADP + FMN (R00549, EC 2.7.1.26). Catalysed by riboflavin kinase / FMN adenylyltransferase: ribF (NCTC13154_00930).
9) FMN <=> FAD. ATP + FMN <=> Diphosphate + FAD (R00161, EC 2.7.7.2). Catalysed by riboflavin kinase / FMN adenylyltransferase: ribF.

Reaction sequence 11 (genes listed for only part of it)
1) Ammonia <=> L-Glutamine. ATP + L-Glutamate + Ammonia <=> ADP + Orthophosphate + L-Glutamine (R00253, EC 6.3.1.2). Catalysed by glutamine synthetase: glnA (NCTC13154_00100).
2) L-Glutamine <=> Carbamoyl phosphate. 2 ATP + L-Glutamine + HCO3- + H2O <=> 2 ADP + Orthophosphate + L-Glutamate + Carbamoyl phosphate (R00575, EC 6.3.5.5). Catalysed by carbamoyl-phosphate synthase large subunit: carB (NCTC13154_01395); carbamoyl-phosphate synthase small subunit: carA (NCTC13154_01712).
3) Carbamoyl phosphate <=> L-Citrulline. Carbamoyl phosphate + L-Ornithine <=> Orthophosphate + L-Citrulline (R01398, EC 2.1.3.3). Catalysed by ornithine carbamoyltransferase: argF (NCTC13154_01082).
4) L-Citrulline <=> N-(L-Arginino)succinate. ATP + L-Citrulline + L-Aspartate <=> AMP + Diphosphate + N-(L-Arginino)succinate (R01954, EC 6.3.4.5). Catalysed by argininosuccinate synthase: argG (NCTC13154_00013).
5) N-(L-Arginino)succinate <=> L-Arginine. N-(L-Arginino)succinate <=> Fumarate + L-Arginine (R01086, EC 4.3.2.1). Catalysed by argininosuccinate lyase: argH (NCTC13154_00736).
6) L-Arginine <=> CO2 + Ammonia. Reaction R13308.

Reaction sequence 12 (genes listed for only part of it)
1) Acetyl-CoA + Oxaloacetate <=> Citrate. Citrate + CoA <=> Acetyl-CoA + H2O + Oxaloacetate (R00351, EC 2.3.3.1). Catalysed by citrate synthase: gltA (NCTC13154_00942).
2) Citrate <=> cis-Aconitate. Citrate <=> cis-Aconitate + H2O (R01325, EC 4.2.1.3). Catalysed by aconitate hydratase 2 / 2-methylisocitrate dehydratase: acnB (NCTC13154_00831).
3) cis-Aconitate <=> Isocitrate. Isocitrate <=> cis-Aconitate + H2O (R01900, EC 4.2.1.3). Catalysed by aconitate hydratase 2 / 2-methylisocitrate dehydratase: acnB.
4) Isocitrate <=> Glyoxylate. Reaction R00479.
5) Acetyl-CoA + Glyoxylate => (S)-Malate. Reaction R00472 or R00473 then R10612.
6) (S)-Malate <=> Oxaloacetate. (S)-Malate + NAD+ <=> Oxaloacetate + NADH + H+ (R00342, EC 1.1.1.37). Catalysed by malate dehydrogenase: mdh (NCTC13154_00745).

Reaction sequence 13 (genes listed for only part of it)
1) L-Valine <=> 3-Methyl-2-oxobutanoic acid. Reaction R01214 (ilvE), as in step 5 of reaction sequence 1.
2) 3-Methyl-2-oxobutanoic acid <=> 2-Dehydropantoate. 5,10-Methylenetetrahydrofolate + 3-Methyl-2-oxobutanoic acid + H2O <=> Tetrahydrofolate + 2-Dehydropantoate (R01226, EC 2.1.2.11). Catalysed by 3-methyl-2-oxobutanoate hydroxymethyltransferase: panB (NCTC13154_01222).
3) 2-Dehydropantoate <=> (R)-Pantoate. Reaction R02472.
4) New starting compound: L-Aspartate <=> beta-Alanine. L-Aspartate <=> beta-Alanine + CO2 (R00489, EC 4.1.1.11). Catalysed by aspartate 1-decarboxylase: panD (NCTC13154_01026).
5) (R)-Pantoate + beta-Alanine <=> Pantothenate. ATP + (R)-Pantoate + beta-Alanine <=> AMP + Diphosphate + Pantothenate (R02473, EC 6.3.2.1). Catalysed by pantoate--beta-alanine ligase: panC (NCTC13154_00302).

Reaction sequence 14 (genes listed for only part of it)
1) Dimethylallyl diphosphate + Isopentenyl diphosphate <=> Geranyl diphosphate. Dimethylallyl diphosphate + Isopentenyl diphosphate <=> Diphosphate + Geranyl diphosphate (R01658, EC 2.5.1.1). Catalysed by farnesyl diphosphate synthase: ispA (NCTC13154_01029).
2) Geranyl diphosphate + Isopentenyl diphosphate <=> trans,trans-Farnesyl diphosphate. Geranyl diphosphate + Isopentenyl diphosphate <=> Diphosphate + trans,trans-Farnesyl diphosphate (R02003, EC 2.5.1.10). Catalysed by farnesyl diphosphate synthase: ispA.
3) trans,trans-Farnesyl diphosphate + Isopentenyl diphosphate <=> Geranylgeranyl diphosphate. Reaction R02061.

Further reactions
- trans-Anhydromevalonate 5-phosphate <=> Isopentenyl phosphate. trans-Anhydromevalonate 5-phosphate <=> Isopentenyl phosphate + CO2 (R12895, EC 4.1.1.126). Catalysed by flavin prenyltransferase: pad1 (NCTC13154_01301).
- 2-Phosphoglycolate <=> Glycolate. 2-Phosphoglycolate + H2O <=> Glycolate + Orthophosphate (R01334, EC 3.1.3.18). Catalysed by phosphoglycolate phosphatase: ppaX (NCTC13154_01463).
- Glycolate + Oxygen <=> Glyoxylate + Hydrogen peroxide (R00475, EC 1.1.3.15). Catalysed by glycolate dehydrogenase FAD-linked subunit: glcD (NCTC13154_01282); glycolate dehydrogenase iron-sulfur subunit: lutA_2 (NCTC13154_01085).
- Hydrogen peroxide <=> Oxygen. 2 Hydrogen peroxide <=> Oxygen + 2 H2O (R00009, EC 1.11.1.6). Catalysed by catalase: katA (NCTC13154_00193), katA1 (NCTC13154_00271).
- Glycine <=> L-Serine. 5,10-Methylenetetrahydrofolate + Glycine + H2O <=> Tetrahydrofolate + L-Serine (R00945, EC 2.1.2.1). Catalysed by glycine hydroxymethyltransferase: glyA (NCTC13154_01060).
- Demethylmenaquinol <=> Menaquinol. Demethylmenaquinol + S-Adenosyl-L-methionine <=> Menaquinol + S-Adenosyl-L-homocysteine (R09736, EC 2.1.1.163). Catalysed by demethylmenaquinone methyltransferase / 2-methoxy-6-polyprenyl-1,4-benzoquinol methylase: ubiE (NCTC13154_00735).
- 4-Hydroxybenzoate + all-trans-Polyprenyl diphosphate <=> 4-Hydroxy-3-polyprenylbenzoate. all-trans-Polyprenyl diphosphate + 4-Hydroxybenzoate <=> 4-Hydroxy-3-polyprenylbenzoate + Diphosphate (R05000, EC 2.5.1.39). Catalysed by 4-hydroxybenzoate polyprenyltransferase: ubiA (NCTC13154_01359).
- 4-Hydroxy-3-polyprenylbenzoate <=> 2-Polyprenylphenol. 2-Polyprenylphenol + CO2 <=> 4-Hydroxy-3-polyprenylbenzoate (R04985, EC 4.1.1.98). Catalysed by 4-hydroxy-3-polyprenylbenzoate decarboxylase: yigC (NCTC13154_00819); flavin prenyltransferase: pad1.
- 2-Methoxy-6-all-trans-polyprenyl-1,4-benzoquinol <=> 5-Methoxy-2-methyl-3-(all-trans-polyprenyl)benzene-1,4-diol. S-Adenosyl-L-methionine + 2-Methoxy-6-all-trans-polyprenyl-1,4-benzoquinol <=> S-Adenosyl-L-homocysteine + 5-Methoxy-2-methyl-3-(all-trans-polyprenyl)benzene-1,4-diol (R09737, EC 2.1.1.201). Catalysed by demethylmenaquinone methyltransferase / 2-methoxy-6-polyprenyl-1,4-benzoquinol methylase: ubiE.
- D-Mannose 6-phosphate <=> D-Mannose 1-phosphate (R01818, EC 5.4.2.8). Catalysed by phosphomannomutase / phosphoglucomutase: glmM_1 (NCTC13154_00673).
- Anthraniloyl-CoA <=> 2-Methylquinolin-4-ol. Anthraniloyl-CoA + 2 Malonyl-CoA <=> 2-Methylquinolin-4-ol + 3 CO2 + 3 CoA (R12049, EC 2.3.1.-). Catalysed by acyl carrier protein: acpP (NCTC13154_00097).
- Indoleglycerol phosphate <=> Indole. Indoleglycerol phosphate <=> Indole + D-Glyceraldehyde 3-phosphate (R02340, EC 4.2.1.20). Catalysed by tryptophan synthase beta chain: trpB_1 (NCTC13154_00464), trpB_2 (NCTC13154_00627).
- L-Methionine <=> S-Adenosyl-L-methionine. Orthophosphate + Diphosphate + S-Adenosyl-L-methionine <=> ATP + L-Methionine + H2O (R00177, EC 2.5.1.6). Catalysed by S-adenosylmethionine synthetase: metK (NCTC13154_01614).
- Chorismate <=> Anthranilate. Chorismate + Ammonia <=> Anthranilate + Pyruvate + H2O (R00985, EC 4.1.3.27). Catalysed by anthranilate synthase/phosphoribosyltransferase: trpD (NCTC13154_00461).

Name of this pathway: Biosynthesis of secondary metabolites - Helicobacter pullorum
KEGG pathway hpul01110
Class: Pathway map
